A KEGG organism pathway
Organism: Serratia marcescens WW4 (Prokaryotes > Bacteria > Enterobacteria > Serratia)
Genes are placed on KEGG's reference pathway by orthology. The organism may not use every step.

[Reaction sequence 1]
1) Pyruvate => (S)-2-Acetolactate. (S)-2-Acetolactate + CO2 <=> 2 Pyruvate (R00226, EC 2.2.1.6). Catalysed by acetolactate synthase I/II/III large subunit: ilvB (SMWW4_v1c07200), ilvI (SMWW4_v1c07340), SMWW4_v1c34020, SMWW4_v1c35450, SMWW4_v1c40650, SMWW4_v1c46940; acetolactate synthase I/III small subunit: ilvN (SMWW4_v1c07190), ilvH (SMWW4_v1c07350); acetolactate synthase II small subunit: ilvM (SMWW4_v1c46930).
2) (S)-2-Acetolactate <=> 3-Hydroxy-3-methyl-2-oxobutanoic acid (R05071, EC 1.1.1.86). Catalysed by ketol-acid reductoisomerase: ilvC (SMWW4_v1c46850).
3) 3-Hydroxy-3-methyl-2-oxobutanoic acid => (R)-2,3-Dihydroxy-3-methylbutanoate. (R)-2,3-Dihydroxy-3-methylbutanoate + NADP+ <=> 3-Hydroxy-3-methyl-2-oxobutanoic acid + NADPH + H+ (R04440, EC 1.1.1.86). Catalysed by ketol-acid reductoisomerase: ilvC.
  Alternative to steps 2-3: (S)-2-Acetolactate => (R)-2,3-Dihydroxy-3-methylbutanoate. (R)-2,3-Dihydroxy-3-methylbutanoate + NADP+ <=> (S)-2-Acetolactate + NADPH + H+ (R04439, EC 1.1.1.86). Catalysed by ketol-acid reductoisomerase: ilvC.
4) (R)-2,3-Dihydroxy-3-methylbutanoate => 3-Methyl-2-oxobutanoic acid. (R)-2,3-Dihydroxy-3-methylbutanoate <=> 3-Methyl-2-oxobutanoic acid + H2O (R04441, EC 4.2.1.9). Catalysed by dihydroxy-acid dehydratase: ilvD (SMWW4_v1c46910).
5) 3-Methyl-2-oxobutanoic acid <=> L-Valine. L-Valine + 2-Oxoglutarate <=> 3-Methyl-2-oxobutanoic acid + L-Glutamate (R01214, EC 2.6.1.42). Catalysed by branched-chain amino acid aminotransferase: ilvE (SMWW4_v1c46920).
6) New starting compound: 2-Oxobutanoate => (S)-2-Aceto-2-hydroxybutanoate. Pyruvate + 2-Oxobutanoate <=> (S)-2-Aceto-2-hydroxybutanoate + CO2 (R08648, EC 2.2.1.6). Catalysed by acetolactate synthase I/II/III large subunit: ilvB, ilvI, SMWW4_v1c34020, SMWW4_v1c35450, SMWW4_v1c40650, SMWW4_v1c46940; acetolactate synthase I/III small subunit: ilvN, ilvH; acetolactate synthase II small subunit: ilvM.
7) (S)-2-Aceto-2-hydroxybutanoate <=> (R)-3-Hydroxy-3-methyl-2-oxopentanoate (R05069, EC 1.1.1.86). Catalysed by ketol-acid reductoisomerase: ilvC.
8) (R)-3-Hydroxy-3-methyl-2-oxopentanoate => (R)-2,3-Dihydroxy-3-methylpentanoate. (R)-2,3-Dihydroxy-3-methylpentanoate + NADP+ <=> (R)-3-Hydroxy-3-methyl-2-oxopentanoate + NADPH + H+ (R05068, EC 1.1.1.86). Catalysed by ketol-acid reductoisomerase: ilvC.
9) (R)-2,3-Dihydroxy-3-methylpentanoate => (S)-3-Methyl-2-oxopentanoic acid. (R)-2,3-Dihydroxy-3-methylpentanoate <=> (S)-3-Methyl-2-oxopentanoic acid + H2O (R05070, EC 4.2.1.9). Catalysed by dihydroxy-acid dehydratase: ilvD.
10) (S)-3-Methyl-2-oxopentanoic acid <=> L-Isoleucine. L-Isoleucine + 2-Oxoglutarate <=> (S)-3-Methyl-2-oxopentanoic acid + L-Glutamate (R02199, EC 2.6.1.42). Catalysed by branched-chain amino acid aminotransferase: ilvE.

[Reaction sequence 2]
1) L-Aspartate => 4-Phospho-L-aspartate. ATP + L-Aspartate <=> ADP + 4-Phospho-L-aspartate (R00480, EC 2.7.2.4). Catalysed by aspartate kinase: lysC (SMWW4_v1c44470); bifunctional aspartokinase / homoserine dehydrogenase 1: thrA (SMWW4_v1c06750); bifunctional aspartokinase / homoserine dehydrogenase 2: metL (SMWW4_v1c47160).
2) 4-Phospho-L-aspartate => L-Aspartate 4-semialdehyde. L-Aspartate 4-semialdehyde + Orthophosphate + NADP+ <=> 4-Phospho-L-aspartate + NADPH + H+ (R02291, EC 1.2.1.11). Catalysed by aspartate-semialdehyde dehydrogenase: asd (SMWW4_v1c45990).
3) L-Aspartate 4-semialdehyde => (2S,4S)-4-Hydroxy-2,3,4,5-tetrahydrodipicolinate. L-Aspartate 4-semialdehyde + Pyruvate <=> (2S,4S)-4-Hydroxy-2,3,4,5-tetrahydrodipicolinate + H2O (R10147, EC 4.3.3.7). Catalysed by 4-hydroxy-tetrahydrodipicolinate synthase: SMWW4_v1c22510, dapA (SMWW4_v1c36200).
4) (2S,4S)-4-Hydroxy-2,3,4,5-tetrahydrodipicolinate => 2,3,4,5-Tetrahydrodipicolinate. 2,3,4,5-Tetrahydrodipicolinate + NAD+ + H2O <=> (2S,4S)-4-Hydroxy-2,3,4,5-tetrahydrodipicolinate + NADH + H+ (R04198, EC 1.17.1.8). Catalysed by 4-hydroxy-tetrahydrodipicolinate reductase: dapB (SMWW4_v1c06980). Alternatively: 2,3,4,5-Tetrahydrodipicolinate + NADP+ + H2O <=> (2S,4S)-4-Hydroxy-2,3,4,5-tetrahydrodipicolinate + NADPH + H+ (R04199, EC 1.17.1.8). Catalysed by 4-hydroxy-tetrahydrodipicolinate reductase: dapB.
5) 2,3,4,5-Tetrahydrodipicolinate => N-Succinyl-2-L-amino-6-oxoheptanedioate. Succinyl-CoA + 2,3,4,5-Tetrahydrodipicolinate + H2O <=> CoA + N-Succinyl-2-L-amino-6-oxoheptanedioate (R04365, EC 2.3.1.117). Catalysed by 2,3,4,5-tetrahydropyridine-2,6-dicarboxylate N-succinyltransferase: dapD (SMWW4_v1c39120).
6) N-Succinyl-2-L-amino-6-oxoheptanedioate => N-Succinyl-LL-2,6-diaminoheptanedioate. N-Succinyl-LL-2,6-diaminoheptanedioate + 2-Oxoglutarate <=> N-Succinyl-2-L-amino-6-oxoheptanedioate + L-Glutamate (R04475, EC 2.6.1.17). Catalysed by acetylornithine/N-succinyldiaminopimelate aminotransferase: argD (SMWW4_v1c45370).
7) N-Succinyl-LL-2,6-diaminoheptanedioate => LL-2,6-Diaminoheptanedioate. N-Succinyl-LL-2,6-diaminoheptanedioate + H2O <=> Succinate + LL-2,6-Diaminoheptanedioate (R02734, EC 3.5.1.18). Catalysed by succinyl-diaminopimelate desuccinylase: dapE (SMWW4_v1c36120).
8) LL-2,6-Diaminoheptanedioate <=> meso-2,6-Diaminoheptanedioate (R02735, EC 5.1.1.7). Catalysed by diaminopimelate epimerase: dapF (SMWW4_v1c01910), SMWW4_v1c13710.
9) meso-2,6-Diaminoheptanedioate => L-Lysine. meso-2,6-Diaminoheptanedioate <=> L-Lysine + CO2 (R00451, EC 4.1.1.20). Catalysed by diaminopimelate decarboxylase: lysA (SMWW4_v1c39560).

[Reaction sequence 3 (genes listed for only part of it)]
1) L-Aspartate => 4-Phospho-L-aspartate. Reaction R00480 (lysC, thrA, metL), as in step 1 of reaction sequence 2.
2) 4-Phospho-L-aspartate => L-Aspartate 4-semialdehyde. Reaction R02291 (asd), as in step 2 of reaction sequence 2.
3) L-Aspartate 4-semialdehyde => L-Homoserine. L-Homoserine + NAD+ <=> L-Aspartate 4-semialdehyde + NADH + H+ (R01773, EC 1.1.1.3). Catalysed by bifunctional aspartokinase / homoserine dehydrogenase 1: thrA; bifunctional aspartokinase / homoserine dehydrogenase 2: metL. Alternatively: L-Homoserine + NADP+ <=> L-Aspartate 4-semialdehyde + NADPH + H+ (R01775, EC 1.1.1.3). Catalysed by bifunctional aspartokinase / homoserine dehydrogenase 1: thrA; bifunctional aspartokinase / homoserine dehydrogenase 2: metL.
4) L-Homoserine => O-Succinyl-L-homoserine. Succinyl-CoA + L-Homoserine <=> CoA + O-Succinyl-L-homoserine (R01777, EC 2.3.1.46). Catalysed by homoserine O-succinyltransferase/O-acetyltransferase: metA (SMWW4_v1c44670).
5) O-Succinyl-L-homoserine => L-Cystathionine. O-Succinyl-L-homoserine + L-Cysteine <=> L-Cystathionine + Succinate (R03260, EC 2.5.1.48). Catalysed by cystathionine gamma-synthase: metB (SMWW4_v1c47170).
6) From the product of step 3: L-Homoserine => O-Phospho-L-homoserine. ATP + L-Homoserine <=> ADP + O-Phospho-L-homoserine (R01771, EC 2.7.1.39). Catalysed by homoserine kinase: thrB (SMWW4_v1c06760).
7) O-Phospho-L-homoserine => L-Cystathionine. Reaction R13363. No gene is listed for this step.
8) L-Cystathionine => L-Homocysteine. L-Cystathionine + H2O <=> L-Homocysteine + Ammonia + Pyruvate (R01286, EC 4.4.1.13). Catalysed by cysteine-S-conjugate beta-lyase: metC (SMWW4_v1c41750); cysteine-S-conjugate beta-lyase: malY (SMWW4_v1c22800), SMWW4_v1c28050, SMWW4_v1c45170.
9) L-Homocysteine => L-Methionine. 5-Methyltetrahydrofolate + L-Homocysteine <=> Tetrahydrofolate + L-Methionine (R00946, EC 2.1.1.13). Catalysed by 5-methyltetrahydrofolate--homocysteine methyltransferase: metH (SMWW4_v1c44580). Alternatively: 5-Methyltetrahydropteroyltri-L-glutamate + L-Homocysteine <=> Tetrahydropteroyltri-L-glutamate + L-Methionine (R04405, EC 2.1.1.14). Catalysed by 5-methyltetrahydropteroyltriglutamate--homocysteine methyltransferase: metE (SMWW4_v1c02440), SMWW4_v1c40430.

[Reaction sequence 4]
1) 5-Phospho-alpha-D-ribose 1-diphosphate => 1-(5-Phospho-D-ribosyl)-ATP. 1-(5-Phospho-D-ribosyl)-ATP + Diphosphate <=> ATP + 5-Phospho-alpha-D-ribose 1-diphosphate (R01071, EC 2.4.2.17). Catalysed by ATP phosphoribosyltransferase: hisG (SMWW4_v1c15990).
2) 1-(5-Phospho-D-ribosyl)-ATP => Phosphoribosyl-AMP. 1-(5-Phospho-D-ribosyl)-ATP + H2O <=> Phosphoribosyl-AMP + Diphosphate (R04035, EC 3.6.1.31). Catalysed by phosphoribosyl-AMP cyclohydrolase / phosphoribosyl-ATP pyrophosphohydrolase: hisI (SMWW4_v1c15920).
3) Phosphoribosyl-AMP => 5-(5-Phospho-D-ribosylaminoformimino)-1-(5-phosphoribosyl)-imidazole-4-carboxamide. Phosphoribosyl-AMP + H2O <=> 5-(5-Phospho-D-ribosylaminoformimino)-1-(5-phosphoribosyl)-imidazole-4-carboxamide (R04037, EC 3.5.4.19). Catalysed by phosphoribosyl-AMP cyclohydrolase / phosphoribosyl-ATP pyrophosphohydrolase: hisI.
4) 5-(5-Phospho-D-ribosylaminoformimino)-1-(5-phosphoribosyl)-imidazole-4-carboxamide <=> N-(5'-Phospho-D-1'-ribulosylformimino)-5-amino-1-(5''-phospho-D-ribosyl)-4-imidazolecarboxamide (R04640, EC 5.3.1.16). Catalysed by phosphoribosylformimino-5-aminoimidazole carboxamide ribotide isomerase: hisA (SMWW4_v1c15940).
5) N-(5'-Phospho-D-1'-ribulosylformimino)-5-amino-1-(5''-phospho-D-ribosyl)-4-imidazolecarboxamide => D-erythro-1-(Imidazol-4-yl)glycerol 3-phosphate. N-(5'-Phospho-D-1'-ribulosylformimino)-5-amino-1-(5''-phospho-D-ribosyl)-4-imidazolecarboxamide + L-Glutamine <=> D-erythro-1-(Imidazol-4-yl)glycerol 3-phosphate + 1-(5'-Phosphoribosyl)-5-amino-4-imidazolecarboxamide + L-Glutamate (R04558, EC 4.3.2.10). Catalysed by imidazole glycerol-phosphate synthase subunit HisF: hisF (SMWW4_v1c15930); imidazole glycerol-phosphate synthase subunit HisH: hisH (SMWW4_v1c15950).
6) D-erythro-1-(Imidazol-4-yl)glycerol 3-phosphate => 3-(Imidazol-4-yl)-2-oxopropyl phosphate. D-erythro-1-(Imidazol-4-yl)glycerol 3-phosphate <=> 3-(Imidazol-4-yl)-2-oxopropyl phosphate + H2O (R03457, EC 4.2.1.19). Catalysed by imidazoleglycerol-phosphate dehydratase / histidinol-phosphatase: hisB (SMWW4_v1c15960).
7) 3-(Imidazol-4-yl)-2-oxopropyl phosphate => L-Histidinol phosphate. L-Histidinol phosphate + 2-Oxoglutarate <=> 3-(Imidazol-4-yl)-2-oxopropyl phosphate + L-Glutamate (R03243, EC 2.6.1.9). Catalysed by histidinol-phosphate aminotransferase: hisC (SMWW4_v1c15970).
8) L-Histidinol phosphate => L-Histidinol. L-Histidinol phosphate + H2O <=> L-Histidinol + Orthophosphate (R03013, EC 3.1.3.15). Catalysed by imidazoleglycerol-phosphate dehydratase / histidinol-phosphatase: hisB.
9) L-Histidinol => L-Histidinal. L-Histidinol + NAD+ <=> L-Histidinal + NADH + H+ (R03012, EC 1.1.1.23). Catalysed by histidinol dehydrogenase: hisD (SMWW4_v1c15980).
10) L-Histidinal => L-Histidine. L-Histidinal + H2O + NAD+ <=> L-Histidine + NADH + H+ (R01163, EC 1.1.1.23). Catalysed by histidinol dehydrogenase: hisD.

[Reaction sequence 5]
1) Phosphoenolpyruvate + D-Erythrose 4-phosphate => 2-Dehydro-3-deoxy-D-arabino-heptonate 7-phosphate. Phosphoenolpyruvate + D-Erythrose 4-phosphate + H2O <=> 2-Dehydro-3-deoxy-D-arabino-heptonate 7-phosphate + Orthophosphate (R01826, EC 2.5.1.54). Catalysed by 3-deoxy-7-phosphoheptulonate synthase: aroF (SMWW4_v1c08440), aroG (SMWW4_v1c12510), aroH (SMWW4_v1c22010).
2) 2-Dehydro-3-deoxy-D-arabino-heptonate 7-phosphate => 3-Dehydroquinate. 2-Dehydro-3-deoxy-D-arabino-heptonate 7-phosphate <=> 3-Dehydroquinate + Orthophosphate (R03083, EC 4.2.3.4). Catalysed by 3-dehydroquinate synthase: aroB (SMWW4_v1c45580).
3) 3-Dehydroquinate => 3-Dehydroshikimate. 3-Dehydroquinate <=> 3-Dehydroshikimate + H2O (R03084, EC 4.2.1.10). Catalysed by 3-dehydroquinate dehydratase II: SMWW4_v1c43780.
4) 3-Dehydroshikimate => Shikimate. Shikimate + NADP+ <=> 3-Dehydroshikimate + NADPH + H+ (R02413, EC 1.1.1.25). Catalysed by shikimate dehydrogenase: aroE (SMWW4_v1c44690).
5) Shikimate => Shikimate 3-phosphate. ATP + Shikimate <=> ADP + Shikimate 3-phosphate (R02412, EC 2.7.1.71). Catalysed by shikimate kinase: aroL (SMWW4_v1c09740), aroK (SMWW4_v1c45590).
6) Shikimate 3-phosphate => 5-O-(1-Carboxyvinyl)-3-phosphoshikimate. Phosphoenolpyruvate + Shikimate 3-phosphate <=> Orthophosphate + 5-O-(1-Carboxyvinyl)-3-phosphoshikimate (R03460, EC 2.5.1.19). Catalysed by 3-phosphoshikimate 1-carboxyvinyltransferase: aroA (SMWW4_v1c16900).
7) 5-O-(1-Carboxyvinyl)-3-phosphoshikimate => Chorismate. 5-O-(1-Carboxyvinyl)-3-phosphoshikimate <=> Chorismate + Orthophosphate (R01714, EC 4.2.3.5). Catalysed by chorismate synthase: aroC (SMWW4_v1c34810).

[Reaction sequence 6]
1) Chorismate => Anthranilate. Chorismate + Ammonia <=> Anthranilate + Pyruvate + H2O (R00985, EC 4.1.3.27). Catalysed by anthranilate synthase component I: trpE (SMWW4_v1c26770); anthranilate synthase component II: trpG (SMWW4_v1c26780). Alternatively: Chorismate + L-Glutamine <=> Anthranilate + Pyruvate + L-Glutamate (R00986, EC 4.1.3.27). Catalysed by anthranilate synthase component I: trpE; anthranilate synthase component II: trpG.
2) Anthranilate => N-(5-Phospho-D-ribosyl)anthranilate. N-(5-Phospho-D-ribosyl)anthranilate + Diphosphate <=> Anthranilate + 5-Phospho-alpha-D-ribose 1-diphosphate (R01073, EC 2.4.2.18). Catalysed by anthranilate phosphoribosyltransferase: trpD (SMWW4_v1c26790).
3) N-(5-Phospho-D-ribosyl)anthranilate <=> 1-(2-Carboxyphenylamino)-1-deoxy-D-ribulose 5-phosphate (R03509, EC 5.3.1.24). Catalysed by indole-3-glycerol phosphate synthase / phosphoribosylanthranilate isomerase: trpC (SMWW4_v1c26800).
4) 1-(2-Carboxyphenylamino)-1-deoxy-D-ribulose 5-phosphate => Indoleglycerol phosphate. 1-(2-Carboxyphenylamino)-1-deoxy-D-ribulose 5-phosphate <=> Indoleglycerol phosphate + CO2 + H2O (R03508, EC 4.1.1.48). Catalysed by indole-3-glycerol phosphate synthase / phosphoribosylanthranilate isomerase: trpC.
5) Indoleglycerol phosphate => L-Tryptophan. L-Serine + Indoleglycerol phosphate <=> L-Tryptophan + D-Glyceraldehyde 3-phosphate + H2O (R02722, EC 4.2.1.20). Catalysed by tryptophan synthase alpha chain: trpA (SMWW4_v1c26820); tryptophan synthase beta chain: trpB (SMWW4_v1c26810).

[Reaction sequence 7]
1) Glycerone phosphate <=> D-Glyceraldehyde 3-phosphate. D-Glyceraldehyde 3-phosphate <=> Glycerone phosphate (R01015, EC 5.3.1.1). Catalysed by triosephosphate isomerase (TIM): tpiA (SMWW4_v1c47360).
2) D-Glyceraldehyde 3-phosphate <=> 3-Phospho-D-glyceroyl phosphate. D-Glyceraldehyde 3-phosphate + Orthophosphate + NAD+ <=> 3-Phospho-D-glyceroyl phosphate + NADH + H+ (R01061, EC 1.2.1.12). Catalysed by glyceraldehyde 3-phosphate dehydrogenase (phosphorylating): gapA (SMWW4_v1c27410), SMWW4_v1c31680.
3) 3-Phospho-D-glyceroyl phosphate <=> 3-Phospho-D-glycerate. ATP + 3-Phospho-D-glycerate <=> ADP + 3-Phospho-D-glyceroyl phosphate (R01512, EC 2.7.2.3). Catalysed by phosphoglycerate kinase: pgk (SMWW4_v1c40480).
4) 3-Phospho-D-glycerate <=> 2-Phospho-D-glycerate. 2-Phospho-D-glycerate <=> 3-Phospho-D-glycerate (R01518, EC 5.4.2.11, 5.4.2.12). Catalysed by 2,3-bisphosphoglycerate-dependent phosphoglycerate mutase: gpmA (SMWW4_v1c12540); 2,3-bisphosphoglycerate-independent phosphoglycerate mutase: gpmM (SMWW4_v1c47510); 2,3-bisphosphoglycerate-dependent phosphoglycerate mutase: ytjC (SMWW4_v1c06700).
5) 2-Phospho-D-glycerate <=> Phosphoenolpyruvate. 2-Phospho-D-glycerate <=> Phosphoenolpyruvate + H2O (R00658, EC 4.2.1.11). Catalysed by enolase 1/2/3: eno (SMWW4_v1c07820), SMWW4_v1c24210.
6) Phosphoenolpyruvate => Pyruvate. ATP + Pyruvate <=> ADP + Phosphoenolpyruvate (R00200, EC 2.7.1.40). Catalysed by pyruvate kinase: SMWW4_v1c13140, pykF (SMWW4_v1c22160), pykA (SMWW4_v1c27830).

[Reaction sequence 8]
1) L-Glutamate => N-Acetyl-L-glutamate. Acetyl-CoA + L-Glutamate <=> CoA + N-Acetyl-L-glutamate (R00259, EC 2.3.1.1). Catalysed by amino-acid N-acetyltransferase: argA (SMWW4_v1c39330).
2) N-Acetyl-L-glutamate => N-Acetyl-L-glutamate 5-phosphate. ATP + N-Acetyl-L-glutamate <=> ADP + N-Acetyl-L-glutamate 5-phosphate (R02649, EC 2.7.2.8). Catalysed by acetylglutamate kinase: argB (SMWW4_v1c47110).
3) N-Acetyl-L-glutamate 5-phosphate => N-Acetyl-L-glutamate 5-semialdehyde. N-Acetyl-L-glutamate 5-semialdehyde + Orthophosphate + NADP+ <=> N-Acetyl-L-glutamate 5-phosphate + NADPH + H+ (R03443, EC 1.2.1.38). Catalysed by N-acetyl-gamma-glutamyl-phosphate reductase: argC (SMWW4_v1c47120).
4) N-Acetyl-L-glutamate 5-semialdehyde => N-Acetylornithine. N-Acetylornithine + 2-Oxoglutarate <=> N-Acetyl-L-glutamate 5-semialdehyde + L-Glutamate (R02283, EC 2.6.1.11). Catalysed by acetylornithine/N-succinyldiaminopimelate aminotransferase: argD.
5) N-Acetylornithine => L-Ornithine. N-Acetylornithine + H2O <=> Acetate + L-Ornithine (R00669, EC 3.5.1.16). Catalysed by acetylornithine deacetylase: argE (SMWW4_v1c47130).

[Reaction sequence 9]
1) D-Fructose 6-phosphate + D-Glyceraldehyde 3-phosphate <=> D-Erythrose 4-phosphate + D-Xylulose 5-phosphate (R01067, EC 2.2.1.1). Catalysed by transketolase: tktA (SMWW4_v1c40630).
2) D-Erythrose 4-phosphate + D-Fructose 6-phosphate <=> Sedoheptulose 7-phosphate + D-Glyceraldehyde 3-phosphate. Sedoheptulose 7-phosphate + D-Glyceraldehyde 3-phosphate <=> D-Erythrose 4-phosphate + D-Fructose 6-phosphate (R08575, EC 2.2.1.2). Catalysed by transaldolase: talB (SMWW4_v1c06800), talA (SMWW4_v1c35990).
3) Sedoheptulose 7-phosphate + D-Glyceraldehyde 3-phosphate <=> D-Ribose 5-phosphate + D-Xylulose 5-phosphate (R01641, EC 2.2.1.1). Catalysed by transketolase: tktA.
4) D-Xylulose 5-phosphate <=> D-Ribulose 5-phosphate. D-Ribulose 5-phosphate <=> D-Xylulose 5-phosphate (R01529, EC 5.1.3.1). Catalysed by ribulose-phosphate 3-epimerase: rpe (SMWW4_v1c45550).
5) D-Ribulose 5-phosphate <=> D-Ribose 5-phosphate. D-Ribose 5-phosphate <=> D-Ribulose 5-phosphate (R01056, EC 5.3.1.6). Catalysed by ribose 5-phosphate isomerase A: rpiA (SMWW4_v1c40360); ribose 5-phosphate isomerase B: rpiB (SMWW4_v1c35980).

[Reaction sequence 10]
1) 3-Phospho-D-glycerate <=> 3-Phosphonooxypyruvate. 3-Phospho-D-glycerate + NAD+ <=> 3-Phosphonooxypyruvate + NADH + H+ (R01513, EC 1.1.1.95). Catalysed by D-3-phosphoglycerate dehydrogenase / 2-oxoglutarate reductase: serA (SMWW4_v1c40350).
2) 3-Phosphonooxypyruvate <=> O-Phospho-L-serine. O-Phospho-L-serine + 2-Oxoglutarate <=> 3-Phosphonooxypyruvate + L-Glutamate (R04173, EC 2.6.1.52). Catalysed by phosphoserine aminotransferase: serC (SMWW4_v1c16890).
3) O-Phospho-L-serine => L-Serine. O-Phospho-L-serine + H2O <=> L-Serine + Orthophosphate (R00582, EC 3.1.3.3). Catalysed by phosphoserine phosphatase: SMWW4_v1c06570.

[Reaction sequence 11]
1) Chorismate <=> Prephenate (R01715, EC 5.4.99.5). Catalysed by chorismate mutase: SMWW4_v1c20930; chorismate mutase / prephenate dehydratase: pheA (SMWW4_v1c08460); chorismate mutase / prephenate dehydrogenase: tyrA (SMWW4_v1c08450).
2) Prephenate => Phenylpyruvate. Prephenate <=> Phenylpyruvate + H2O + CO2 (R01373, EC 4.2.1.51, 4.2.1.91). Catalysed by cyclohexadienyl dehydratase: SMWW4_v1c44160; chorismate mutase / prephenate dehydratase: pheA.
3) Phenylpyruvate => L-Phenylalanine. L-Phenylalanine + 2-Oxoglutarate <=> Phenylpyruvate + L-Glutamate (R00694, EC 2.6.1.1, 2.6.1.57, 2.6.1.9). Catalysed by aspartate aminotransferase: aspC (SMWW4_v1c17120); histidinol-phosphate aminotransferase: hisC; aromatic-amino-acid transaminase: SMWW4_v1c31080, tyrB (SMWW4_v1c44140).

[Reaction sequence 12]
1) Chorismate => Prephenate. Reaction R01715 (SMWW4_v1c20930, pheA, tyrA), as in step 1 of reaction sequence 11.
2) Prephenate => 3-(4-Hydroxyphenyl)pyruvate. Prephenate + NAD+ <=> 3-(4-Hydroxyphenyl)pyruvate + CO2 + NADH + H+ (R01728, EC 1.3.1.12). Catalysed by chorismate mutase / prephenate dehydrogenase: tyrA.
3) 3-(4-Hydroxyphenyl)pyruvate => L-Tyrosine. L-Tyrosine + 2-Oxoglutarate <=> 3-(4-Hydroxyphenyl)pyruvate + L-Glutamate (R00734, EC 2.6.1.1, 2.6.1.57, 2.6.1.9). Catalysed by aspartate aminotransferase: aspC; histidinol-phosphate aminotransferase: hisC; aromatic-amino-acid transaminase: SMWW4_v1c31080, tyrB.

[Reaction sequence 13]
1) Oxaloacetate + Acetyl-CoA => Citrate. Citrate + CoA <=> Acetyl-CoA + H2O + Oxaloacetate (R00351, EC 2.3.3.1, 2.3.3.5). Catalysed by citrate synthase: gltA (SMWW4_v1c12260); 2-methylcitrate synthase: prpC (SMWW4_v1c14450).
2) Citrate => Isocitrate. Citrate <=> cis-Aconitate + H2O (R01325, EC 4.2.1.3). Catalysed by aconitate hydratase 2 / 2-methylisocitrate dehydratase: acnB (SMWW4_v1c41130); aconitate hydratase A / 2-methylisocitrate dehydratase: acnA (SMWW4_v1c26520). Then: Isocitrate <=> cis-Aconitate + H2O (R01900, EC 4.2.1.3). Catalysed by aconitate hydratase 2 / 2-methylisocitrate dehydratase: acnB; aconitate hydratase A / 2-methylisocitrate dehydratase: acnA. Alternatively: Citrate <=> Isocitrate (R01324, EC 4.2.1.3). Catalysed by aconitate hydratase 2 / 2-methylisocitrate dehydratase: acnB; aconitate hydratase A / 2-methylisocitrate dehydratase: acnA.
3) Isocitrate => 2-Oxoglutarate. Isocitrate + NADP+ <=> Oxalosuccinate + NADPH + H+ (R01899, EC 1.1.1.42). Catalysed by isocitrate dehydrogenase: icd (SMWW4_v1c20570). Then: Oxalosuccinate <=> 2-Oxoglutarate + CO2 (R00268, EC 1.1.1.42). Catalysed by isocitrate dehydrogenase: icd. Alternatively: Isocitrate + NADP+ <=> 2-Oxoglutarate + CO2 + NADPH + H+ (R00267, EC 1.1.1.42). Catalysed by isocitrate dehydrogenase: icd.

[Reaction sequence 14]
1) L-Glutamate => L-Glutamyl 5-phosphate. ATP + L-Glutamate <=> ADP + L-Glutamyl 5-phosphate (R00239, EC 2.7.2.11). Catalysed by glutamate 5-kinase: proB (SMWW4_v1c08920).
2) L-Glutamyl 5-phosphate => L-Glutamate 5-semialdehyde. L-Glutamate 5-semialdehyde + Orthophosphate + NADP+ <=> L-Glutamyl 5-phosphate + NADPH + H+ (R03313, EC 1.2.1.41). Catalysed by glutamate-5-semialdehyde dehydrogenase: proA (SMWW4_v1c08930).
3) L-Glutamate 5-semialdehyde => (S)-1-Pyrroline-5-carboxylate. L-Glutamate 5-semialdehyde <=> (S)-1-Pyrroline-5-carboxylate + H2O (R03314). Non-enzymatic.
4) (S)-1-Pyrroline-5-carboxylate => L-Proline. L-Proline + NADP+ <=> (S)-1-Pyrroline-5-carboxylate + NADPH + H+ (R01251, EC 1.5.1.2). Catalysed by pyrroline-5-carboxylate reductase: proC (SMWW4_v1c41340).

[Reaction sequence 15]
1) Carbamoyl phosphate + L-Ornithine => L-Citrulline. Carbamoyl phosphate + L-Ornithine <=> Orthophosphate + L-Citrulline (R01398, EC 2.1.3.3). Catalysed by ornithine carbamoyltransferase: SMWW4_v1c04870.
2) L-Citrulline + L-Aspartate => N-(L-Arginino)succinate. ATP + L-Citrulline + L-Aspartate <=> AMP + Diphosphate + N-(L-Arginino)succinate (R01954, EC 6.3.4.5). Catalysed by argininosuccinate synthase: argG (SMWW4_v1c47100).
3) N-(L-Arginino)succinate => L-Arginine + Fumarate. N-(L-Arginino)succinate <=> Fumarate + L-Arginine (R01086, EC 4.3.2.1). Catalysed by argininosuccinate lyase: argH (SMWW4_v1c47090).

[Reaction sequence 16]
1) L-Serine => O-Acetyl-L-serine. L-Serine + Acetyl-CoA <=> O-Acetyl-L-serine + CoA (R00586, EC 2.3.1.30). Catalysed by serine O-acetyltransferase: cysE (SMWW4_v1c47460).
2) O-Acetyl-L-serine + Hydrogen sulfide => L-Cysteine. O-Acetyl-L-serine + Hydrogen sulfide <=> L-Cysteine + Acetate (R00897, EC 2.5.1.47). Catalysed by cysteine synthase: SMWW4_v1c10480, cysK (SMWW4_v1c35580).

[Reaction sequence 17]
1) L-Serine + L-Homocysteine => L-Cystathionine. L-Serine + L-Homocysteine <=> L-Cystathionine + H2O (R01290, EC 4.2.1.22). Catalysed by cystathionine beta-synthase: SMWW4_v1c16120.
2) L-Cystathionine => L-Cysteine. L-Cystathionine + H2O <=> L-Cysteine + Ammonia + 2-Oxobutanoate (R01001, EC 4.4.1.1). Catalysed by cystathionine gamma-lyase: SMWW4_v1c16110.

[Reaction sequence 18 (genes listed for only part of it)]
1) L-Methionine => S-Adenosyl-L-methionine. Orthophosphate + Diphosphate + S-Adenosyl-L-methionine <=> ATP + L-Methionine + H2O (R00177, EC 2.5.1.6). Catalysed by S-adenosylmethionine synthetase: metK (SMWW4_v1c40840).
2) S-Adenosyl-L-methionine => S-Adenosyl-L-homocysteine. Reaction R10404. No gene is listed for this step.
3) S-Adenosyl-L-homocysteine => S-Ribosyl-L-homocysteine. S-Adenosyl-L-homocysteine + H2O <=> S-Ribosyl-L-homocysteine + Adenine (R00194, EC 3.2.2.9). Catalysed by adenosylhomocysteine nucleosidase: mtn (SMWW4_v1c07730).
4) S-Ribosyl-L-homocysteine => L-Homocysteine. S-Ribosyl-L-homocysteine <=> (S)-4,5-Dihydroxypentane-2,3-dione + L-Homocysteine (R01291, EC 4.4.1.21). Catalysed by S-ribosylhomocysteine lyase: luxS (SMWW4_v1c08320).
5) L-Homocysteine => L-Cystathionine. Reaction R10305. No gene is listed for this step.
6) L-Cystathionine => L-Cysteine. Reaction R01001 (SMWW4_v1c16110), as in step 2 of reaction sequence 17.

[Reaction sequence 19 (genes listed for only part of it)]
1) Pyruvate => (R)-2-Methylmalate. Reaction R07399. No gene is listed for this step.
2) (R)-2-Methylmalate => 2-Methylmaleate. (R)-2-Methylmalate <=> 2-Methylmaleate + H2O (R03896, EC 4.2.1.35). Catalysed by 3-isopropylmalate/(R)-2-methylmalate dehydratase large subunit: leuC (SMWW4_v1c07290); 3-isopropylmalate/(R)-2-methylmalate dehydratase small subunit: leuD (SMWW4_v1c07280).
3) 2-Methylmaleate => D-erythro-3-Methylmalate. 2-Methylmaleate + H2O <=> D-erythro-3-Methylmalate (R03898, EC 4.2.1.35). Catalysed by 3-isopropylmalate/(R)-2-methylmalate dehydratase large subunit: leuC; 3-isopropylmalate/(R)-2-methylmalate dehydratase small subunit: leuD.
4) D-erythro-3-Methylmalate => 2-Oxobutanoate. 2-Oxobutanoate + CO2 + NADH + H+ <=> D-erythro-3-Methylmalate + NAD+ (R00994, EC 1.1.1.85). Catalysed by 3-isopropylmalate dehydrogenase: leuB (SMWW4_v1c07300).

[Reaction sequence 20 (genes listed for only part of it)]
1) D-Ribulose 5-phosphate + Formaldehyde <=> D-arabino-Hex-3-ulose 6-phosphate. Reaction R05338. No gene is listed for this step.
2) D-arabino-Hex-3-ulose 6-phosphate <=> D-Fructose 6-phosphate. Reaction R05339. No gene is listed for this step.
3) D-Fructose 6-phosphate <=> D-Fructose 1,6-bisphosphate. ATP + D-Fructose 6-phosphate <=> ADP + D-Fructose 1,6-bisphosphate (R00756, EC 2.7.1.11). Catalysed by 6-phosphofructokinase 1: pfkA (SMWW4_v1c47380).
4) D-Fructose 1,6-bisphosphate <=> D-Glyceraldehyde 3-phosphate. D-Fructose 1,6-bisphosphate <=> Glycerone phosphate + D-Glyceraldehyde 3-phosphate (R01068, EC 4.1.2.13). Catalysed by fructose-bisphosphate aldolase, class II: fbaA (SMWW4_v1c40470); fructose-bisphosphate aldolase, class I: fbaB (SMWW4_v1c36800).

[Further reactions]
  N-Acetyl-L-citrulline => L-Citrulline. N-Acetyl-L-citrulline + H2O <=> Acetate + L-Citrulline (R09107, EC 3.5.1.16). Catalysed by acetylornithine deacetylase: argE.
  L-Threonine => 2-Oxobutanoate. L-Threonine <=> 2-Oxobutanoate + Ammonia (R00996, EC 4.3.1.19). Catalysed by threonine dehydratase: SMWW4_v1c00380, ilvA (SMWW4_v1c46900).
  O-Phospho-L-homoserine => L-Threonine. O-Phospho-L-homoserine + H2O <=> L-Threonine + Orthophosphate (R01466, EC 4.2.3.1). Catalysed by threonine synthase: thrC (SMWW4_v1c06770).
  Prephenate => L-Arogenate. Oxaloacetate + L-Arogenate <=> L-Aspartate + Prephenate (R01731, EC 2.6.1.57). Catalysed by aromatic-amino-acid transaminase: SMWW4_v1c31080, tyrB.
  L-Arogenate => L-Phenylalanine. L-Arogenate <=> L-Phenylalanine + H2O + CO2 (R00691, EC 4.2.1.51, 4.2.1.91). Catalysed by cyclohexadienyl dehydratase: SMWW4_v1c44160; chorismate mutase / prephenate dehydratase: pheA.
  D-Ribose 5-phosphate => 5-Phospho-alpha-D-ribose 1-diphosphate. ATP + D-Ribose 5-phosphate <=> AMP + 5-Phospho-alpha-D-ribose 1-diphosphate (R01049, EC 2.7.6.1). Catalysed by ribose-phosphate pyrophosphokinase: prs (SMWW4_v1c20070).
  L-Aspartate 4-semialdehyde => L-2,4-Diaminobutanoate. L-Glutamate + L-Aspartate 4-semialdehyde <=> 2-Oxoglutarate + L-2,4-Diaminobutanoate (R06977, EC 2.6.1.76). Catalysed by diaminobutyrate-2-oxoglutarate transaminase: SMWW4_v1c24180.
  3-Methyl-2-oxobutanoic acid => alpha-Isopropylmalate. alpha-Isopropylmalate + CoA <=> Acetyl-CoA + 3-Methyl-2-oxobutanoic acid + H2O (R01213, EC 2.3.3.13). Catalysed by 2-isopropylmalate synthase: leuA (SMWW4_v1c07310), SMWW4_v1c18210.
  alpha-Isopropylmalate => (2R,3S)-3-Isopropylmalate. (2R,3S)-3-Isopropylmalate <=> alpha-Isopropylmalate (R10170, EC 4.2.1.33). Catalysed by 3-isopropylmalate/(R)-2-methylmalate dehydratase large subunit: leuC; 3-isopropylmalate/(R)-2-methylmalate dehydratase small subunit: leuD.
  (2R,3S)-3-Isopropylmalate => 4-Methyl-2-oxopentanoate. (2R,3S)-3-Isopropylmalate + NAD+ <=> 4-Methyl-2-oxopentanoate + CO2 + NADH + H+ (R10052, EC 1.1.1.85). Catalysed by 3-isopropylmalate dehydrogenase: leuB.
  L-Aspartate <=> Oxaloacetate. L-Aspartate + 2-Oxoglutarate <=> Oxaloacetate + L-Glutamate (R00355, EC 2.6.1.1). Catalysed by aspartate aminotransferase: aspC.
  L-Aspartate => L-Asparagine. ATP + L-Aspartate + Ammonia <=> AMP + Diphosphate + L-Asparagine (R00483, EC 6.3.1.1). Catalysed by aspartate--ammonia ligase: asnA (SMWW4_v1c48230).
  L-Aspartate => L-Asparagine. ATP + L-Aspartate + L-Glutamine + H2O <=> AMP + Diphosphate + L-Asparagine + L-Glutamate (R00578, EC 6.3.5.4). Catalysed by asparagine synthase (glutamine-hydrolysing): asnB (SMWW4_v1c11900).
  L-Glutamate => L-Glutamine. ATP + L-Glutamate + Ammonia <=> ADP + Orthophosphate + L-Glutamine (R00253, EC 6.3.1.2). Catalysed by glutamine synthetase: glnA (SMWW4_v1c47980).
  L-Glutamine => L-Glutamate. 2 L-Glutamate + NADP+ <=> L-Glutamine + 2-Oxoglutarate + NADPH + H+ (R00114, EC 1.4.1.13). Catalysed by glutamate synthase (NADPH) large chain: gltB (SMWW4_v1c43060); glutamate synthase (NADPH) small chain: SMWW4_v1c43070.
  L-Threonine <=> Glycine. L-Threonine <=> Glycine + Acetaldehyde (R00751, EC 4.1.2.48). Catalysed by threonine aldolase: ltaE (SMWW4_v1c16600).
  Glycine <=> L-Serine. 5,10-Methylenetetrahydrofolate + Glycine + H2O <=> Tetrahydrofolate + L-Serine (R00945, EC 2.1.2.1). Catalysed by glycine hydroxymethyltransferase: glyA (SMWW4_v1c37390).
  L-Serine => Pyruvate. L-Serine <=> Pyruvate + Ammonia (R00220, EC 4.3.1.17, 4.3.1.19). Catalysed by L-serine dehydratase: SMWW4_v1c16260, SMWW4_v1c28280; threonine dehydratase: SMWW4_v1c00380, ilvA.
  2-Oxoglutarate <=> L-Glutamate. L-Alanine + 2-Oxoglutarate <=> Pyruvate + L-Glutamate (R00258, EC 2.6.1.2). Catalysed by alanine-synthesizing transaminase: alaA (SMWW4_v1c34190).
  (S)-1-Pyrroline-5-carboxylate => L-Proline. L-Proline + NAD+ <=> (S)-1-Pyrroline-5-carboxylate + NADH + H+ (R01248, EC 1.5.1.2). Catalysed by pyrroline-5-carboxylate reductase: proC.
  O-Phospho-L-serine => L-Cysteine. O-Phospho-L-serine + Hydrogen sulfide <=> L-Cysteine + Orthophosphate (R07274, EC 2.5.1.47). Catalysed by cysteine synthase: SMWW4_v1c10480, cysK.
  O-Acetyl-L-serine => S-Sulfo-L-cysteine. O-Acetyl-L-serine + Thiosulfate <=> S-Sulfo-L-cysteine + Acetate (R03132, EC 2.5.1.144). Catalysed by S-sulfo-L-cysteine synthase (O-acetyl-L-serine-dependent): cysM (SMWW4_v1c35640).
  L-Histidinol => L-Histidine. L-Histidinol + 2 NAD+ + H2O <=> L-Histidine + 2 NADH + 2 H+ (R01158, EC 1.1.1.23). Catalysed by histidinol dehydrogenase: hisD.
  L-Leucine <=> 4-Methyl-2-oxopentanoate. L-Leucine + 2-Oxoglutarate <=> 4-Methyl-2-oxopentanoate + L-Glutamate (R01090, EC 2.6.1.42). Catalysed by branched-chain amino acid aminotransferase: ilvE.

Name of this pathway: Biosynthesis of amino acids - Serratia marcescens WW4
KEGG pathway smw01230
Class: Pathway map

This map presents a modular architecture of the biosynthesis pathways of twenty amino acids, which may be viewed as consisting of the core part and its extensions. The core part is the KEGG module for conversion of three-carbon compounds from glyceraldehyde-3P to pyruvate, together with the pathways around serine and glycine. This KEGG module is the most conserved one in the KEGG MODULE database and is found in almost all the completely sequenced genomes. The extensions are the pathways containing the reaction modules RM001, RM033, RM032, and RM002 for biosynthesis of branched-chain amino acids (left) and basic amino acids (bottom), and the pathways for biosynthesis of histidine and aromatic amino acids (top right). It is interesting to note that the so-called essential amino acids that cannot be synthesized in human and other organisms generally appear in these extensions. Furthermore, the bottom extension of basic amino acids appears to be most divergent containing multiple pathways for lysine biosynthesis and multiple gene sets for arginine biosynthesis.

[Modules complete in this genome]
  Valine/isoleucine biosynthesis, pyruvate => valine / 2-oxobutanoate => isoleucine (M00019)
  Serine biosynthesis, glycerate-3P => serine (M00020)
  Cysteine biosynthesis, serine => cysteine (M00021)
  Shikimate pathway, phosphoenolpyruvate + erythrose-4P => chorismate (M00022)
  Tryptophan biosynthesis, chorismate => tryptophan (M00023)
  Phenylalanine biosynthesis, chorismate => phenylpyruvate => phenylalanine (M00024)
  Tyrosine biosynthesis, chorismate => HPP => tyrosine (M00025)
  Histidine biosynthesis, PRPP => histidine (M00026)
  Ornithine biosynthesis, glutamate => ornithine (M00028)
  Cysteine biosynthesis, homocysteine + serine => cysteine (M00338)
  Citrate cycle, first carbon oxidation, oxaloacetate => 2-oxoglutarate (M00010)
  Glycolysis, core module involving three-carbon compounds (M00002)
  PRPP biosynthesis, ribose-5P => PRPP (M00005)
  Pentose phosphate pathway, non-oxidative phase, fructose-6P => ribose-5P (M00007)
  Proline biosynthesis, glutamate => proline (M00015)
  Lysine biosynthesis, succinyl-DAP pathway, aspartate => lysine (M00016)
  Methionine biosynthesis, aspartate => homoserine => methionine (M00017)
  Threonine biosynthesis, aspartate => homoserine => threonine (M00018)
  Isoleucine biosynthesis, threonine => 2-oxobutanoate => isoleucine (M00570)
  Leucine biosynthesis, 2-oxoisovalerate => 2-oxoisocaproate (M00432)
  Arginine biosynthesis, ornithine => arginine (M00844)
